AGORA 1.03 Parabacteroides sp. D13: Nucleotide salvage pathway
Organism: Parabacteroides sp. D13
3 reactions and 2 genes.

- Guanine + 5-Phospho-alpha-D-ribose 1-diphosphate => GMP + Diphosphate in the cytosol. Guanine Phosphoribosyltransferase (EC 2.4.2.22, 2.4.2.7, 2.4.2.8), encoded by 563193.3.peg.3276.
- Hypoxanthine + 5-Phospho-alpha-D-ribose 1-diphosphate => IMP + Diphosphate in the cytosol. Hypoxanthine Phosphoribosyltransferase (Hypoxanthine) (EC 2.4.2.8), encoded by 563193.3.peg.3276.
- 5-Phospho-alpha-D-ribose 1-diphosphate + uracil => Diphosphate + UMP in the cytosol. uracil phosphoribosyltransferase (EC 2.4.2.9), encoded by 563193.3.peg.1886.